Isoleucine Metabolism in an organism or community that the file does not name
Subsystem of iTri101 (Robaina/cgem_galapagos), a genome-scale metabolic model of an organism or community that the file does not name. It holds 6 reactions and 7 genes.

reaction | equation | compartment | EC | gene rule | PMID
(R)-2,3-Dihydroxy-3-methylpentanoate hydro-lyase | 2_3-Dihydroxy-3-methylvalerate → Water + 3-methyl-2-oxopentanoate | cytosol | 4.2.1.9 | Tery_0019 | -
L-Isoleucine:2-oxoglutarate aminotransferase | L-Glutamate + 3-methyl-2-oxopentanoate ⇌ 2-Oxoglutarate + L-Isoleucine | cytosol | 2.6.1.42 | Tery_4094 or Tery_0889 | -
2,3-Dihydroxy-3-methylbutanoate hydro-lyase | 2_3-Dihydroxy-isovalerate → Water + 3-Methyl-2-oxobutanoate | cytosol | 4.2.1.9 | Tery_0019 | -
2-Iminobutanoate Tautomerization | (2Z)-2-aminobut-2-enoate → 2-iminobutanoate | cytosol | - | none (spontaneous) | -
2-Iminobutanoate Hydrolysis | Water + H+ + 2-iminobutanoate → 2-Oxobutyrate + Ammonium | cytosol | 3.5.99.10 | Tery_0001 | -
2-acetyl-2-hydroxybutanoate | H+ + 2-Oxobutyrate + Pyruvate → CO2 + 2-Aceto-2-hydroxybutanoate | cytosol | 2.2.1.6 | (Tery_1850 and Tery_1928) or (Tery_1850 and Tery_2843) | -

Genes: Tery_0001, Tery_4094, Tery_0889, Tery_0019, Tery_1850, Tery_1928, Tery_2843